One subsystem of AGORA2 Yersinia enterocolitica subsp palearctica YE P1, a genome-scale metabolic model of Yersinia enterocolitica subsp palearctica YE P1, version 2.01: 4 reactions and 5 genes.

reaction | equation | compartment | EC | gene rule | PMID
galactarate dehydratase | D-Galactarate -> 5-Dehydro-4-deoxy-D-glucarate + H2O | cytosol | 4.2.1.42 | WP_013649040.1 or YEP1_RS05105 | -
glucarate dehydratase | D-glucarate(2-) -> 5-Dehydro-4-deoxy-D-glucarate + H2O | cytosol | 4.2.1.40 | WP_005157442.1 | -
D-glucarate hydro-lyase | D-glucarate(2-) -> 2-Dehydro-3-deoxy-D-glucarate + H2O | cytosol | 4.2.1.40 | WP_005157442.1 | -
L-Gulono-1,4-lactone lactonohydrolase | L-gulono-1,4-lactone + H2O <-> L-gulonate + H+ | cytosol | - | WP_005163999.1 or WP_005161343.1 | -

Genes: WP_013649040.1, YEP1_RS05105, WP_005157442.1, WP_005163999.1, WP_005161343.1

Subsystem: Ascorbate and aldarate metabolism